One subsystem of KBase model GCF_001652485.1, a genome-scale metabolic model of Brucella pseudogrignonensis: 5 reactions and 19 genes.
The model file names no subsystems; reactions are grouped by the subsystem or pathway that their identifiers have in BiGG, VMH, KEGG or MetaCyc, so a group may be only a fragment of its pathway.

reaction | equation | compartment | EC | gene rule | PMID
glycerol:NAD+ 2-oxidoreductase | NAD + Glycerol <-> NADH + H+ + Glycerone | cytosol | 1.1.1.6 | A8A54_RS16200 | -
ATP:glycerone phosphotransferase | ATP + Glycerone <-> ADP + H+ + Glycerone-phosphate | cytosol | 2.7.1.29 | (A8A54_RS16505 and A8A54_RS16515) or (A8A54_RS16520 and A8A54_RS16510) | -
ATP:glycerol 3-phosphotransferase | ATP + Glycerol <-> ADP + H+ + Glycerol-3-phosphate | cytosol | 2.7.1.30 | A8A54_RS09240 | -
Glycerol:NAD+ oxidoreductase | NAD + Glycerol <-> NADH + H+ + D-Glyceraldehyde | cytosol | 1.1.1.-, 1.1.1.1, 1.1.1.21 | A8A54_RS10520 and A8A54_RS12455 and A8A54_RS00760 and A8A54_RS22765 and A8A54_RS03840 | -
D-Glyceraldehyde:NAD+ oxidoreductase | H2O + NAD + D-Glyceraldehyde -> NADH + 2 H+ + Glycerate | cytosol | 1.2.1.3 | A8A54_RS13420 and A8A54_RS19085 and A8A54_RS12460 and A8A54_RS03515 and A8A54_RS20355 and A8A54_RS00925 and A8A54_RS00755 and A8A54_RS08280 | -

Genes: A8A54_RS16200, A8A54_RS09240, A8A54_RS10520, A8A54_RS12455, A8A54_RS00760, A8A54_RS22765, A8A54_RS03840, A8A54_RS16505, A8A54_RS16515, A8A54_RS16520, A8A54_RS16510, A8A54_RS13420, A8A54_RS19085, A8A54_RS12460, A8A54_RS03515, A8A54_RS20355, A8A54_RS00925, A8A54_RS00755, A8A54_RS08280

Subsystem: Glycerolipid metabolism